Porphyrin and chlorophyll metabolism in an organism or community that the file does not name
Subsystem of model (LabFisUFV/KmarxianusEthanol), a genome-scale metabolic model of an organism or community that the file does not name. It holds 7 reactions and 7 genes.

1. 5-aminolevulinate hydro-lyase (adding 5-aminolevulinate and cyclizing; porphobilinogen-forming)
   2 5-aminolevulinate [mitochondrion] + 43.6552 prot_W0T6R3 [cytoplasm] -> 2 H+ [mitochondrion] + 2 H2O [mitochondrion] + porphobilinogen [mitochondrion]
   Genes: KLMA_20290

2. porphobilinogen:(4-[2-carboxyethyl]-3-[carboxymethyl]pyrrol-2-yl)methyltransferase (hydrolysing);
   4 H+ [mitochondrion] + H2O [mitochondrion] + 4 porphobilinogen [mitochondrion] + 33.8096 prot_W0TAL0 [cytoplasm] -> 4 ammonium [mitochondrion] + preuroporphyrinogen [mitochondrion]
   Genes: KLMA_30526

3. Hydroxymethylbilane hydro-lyase(cyclizing)
   preuroporphyrinogen [mitochondrion] + 166.896 prot_W0T4H7 [cytoplasm] -> H2O [mitochondrion] + uroporphyrinogen III [mitochondrion]
   Genes: KLMA_10316

4. Uroporphyrinogen-III carboxy-lyase
   4 H+ [mitochondrion] + uroporphyrinogen III [mitochondrion] + 1.60674 prot_W0T965 [cytoplasm] -> 4 CO2 [mitochondrion] + coproporphyrinogen III [mitochondrion]
   Genes: KLMA_20181

5. Coproporphyrinogen:oxygen oxidoreductase(decarboxylating)
   2 H+ [mitochondrion] + oxygen [mitochondrion] + coproporphyrinogen III [mitochondrion] + 44.405 prot_W0TDD9 [cytoplasm] -> 2 CO2 [mitochondrion] + 2 H2O [mitochondrion] + protoporphyrinogen [mitochondrion]
   Genes: KLMA_40115

6. protoporphyrinogen-IX:oxygen oxidoreductase
   3 oxygen [mitochondrion] + protoporphyrinogen [mitochondrion] + 8.03006 prot_W0TH65 [cytoplasm] -> 3 hydrogen peroxide [mitochondrion] + protoporphyrin [mitochondrion]
   Genes: KLMA_70313

7. protoheme ferro-lyase (protoporphyrin-forming)
   iron [mitochondrion] + protoporphyrin [mitochondrion] + 4.56378 prot_W0T997 [cytoplasm] -> ferroheme b [mitochondrion] + 2 H+ [mitochondrion]
   Genes: KLMA_40178